Glycosphingolipid biosynthesis - globoseries in an organism or community that the file does not name
Subsystem of Cherry (AsaLap/PlantGEMs), a genome-scale metabolic model of an organism or community that the file does not name. It holds 3 reactions and 9 genes.

1. glycosyl hydrolase family 20 protein, EC 3.2.1.52
   Globoside + H2O_c <=> N-Acetyl-D-galactosamine + Globotriaosylceramide  (cytosol)
   Genes: mRNA:PAV02_REGINAg0083991 or mRNA:000051F_QUIVER_SUBSEQ_1-129044_OBJg0415281 or mRNA:000541F_QUIVER_OBJg0461111 or mRNA:PAV02_REGINAg0124561 or mRNA:000541F_QUIVER_OBJg0461161

2. alpha-galactosidase, putative / melibiase, putative / alpha-D-galactoside galactohydrolase, putative, EC 3.2.1.22
   Globotriaosylceramide + H2O_c <=> alpha-D-Galactose + Lactosylceramide  (cytosol)
   Genes: mRNA:PAV04_REGINAg0189611 or mRNA:PAV01_REGINAg0052081

3. galactoside 2-alpha-L-fucosyltransferase / xyloglucan alpha-(1,2)-fucosyltransferase (FUT1) (FT1), EC 2.4.1.69
   Galactosylgloboside + GDP-L-fucose <=> Globo-H + GDP  (cytosol)
   Genes: mRNA:PAV01_REGINAg0043081 or mRNA:PAV05_REGINAg0256111

Genes: mRNA:PAV04_REGINAg0189611, mRNA:PAV01_REGINAg0052081, mRNA:PAV02_REGINAg0083991, mRNA:000051F_QUIVER_SUBSEQ_1-129044_OBJg0415281, mRNA:000541F_QUIVER_OBJg0461111, mRNA:PAV02_REGINAg0124561, mRNA:000541F_QUIVER_OBJg0461161, mRNA:PAV01_REGINAg0043081, mRNA:PAV05_REGINAg0256111